Histidine metabolism in [Clostridium] sp. CAG:253 (metagenomic species pangenome msp_0243)
Subsystem of Gut microbiome atlas model msp_0243, a genome-scale metabolic model of [Clostridium] sp. CAG:253 (metagenomic species pangenome msp_0243). It holds 10 reactions.
The model file names no subsystems; reactions are grouped by the subsystem or pathway that their identifiers have in BiGG, VMH, KEGG or MetaCyc, so a group may be only a fragment of its pathway.

1. 1-(5-Phospho-D-ribosyl)-ATP:pyrophosphate phosphoribosyl-transferase, EC 2.4.2.17
   ATP + PRPP => PPi + Phosphoribosyl-ATP  (cytosol)

2. Phosphoribosyl-ATP pyrophosphohydrolase, EC 3.6.1.31
   H2O + Phosphoribosyl-ATP => PPi + Phosphoribosyl-AMP  (cytosol)

3. 1-(5-phospho-D-ribosyl)-AMP 1,6-hydrolase, EC 3.5.4.19
   H2O + Phosphoribosyl-AMP <=> phosphoribosylformiminoaicar-phosphate  (cytosol)

4. N-(5'-Phospho-D-ribosylformimino)-5-amino-1-, EC 5.3.1.16
   phosphoribosylformiminoaicar-phosphate <=> phosphoribulosylformimino-AICAR-phosphate  (cytosol)

5. Imidazole-glycerol-3-phosphate synthase, EC 2.4.2.-, 4.1.3.-, 4.3.2.10
   L-Glutamine + phosphoribulosylformimino-AICAR-phosphate => L-Glutamate + H+ + D-erythro-imidazol-glycerol-phosphate + AICAR  (cytosol)

6. 5-Amino-2-oxopentanoate:2-oxoglutarate aminotransferase, EC 2.6.1.9
   2-Oxoglutarate + L-histidinol-phosphate <=> L-Glutamate + imidazole acetol-phosphate  (cytosol)

7. D-erythro-1-(Imidazol-4-yl)glycerol 3-phosphate hydro-lyase, EC 4.2.1.19
   D-erythro-imidazol-glycerol-phosphate => H2O + imidazole acetol-phosphate  (cytosol)

8. 4-imidazolone-5-propanoate amidohydrolase, EC 3.5.2.7
   H2O + 4-Imidazolone-5-propanoate => N-Formimino-L-glutamate  (cytosol)

9. L-Histidinol-phosphate phosphohydrolase, EC 3.1.3.15
   H2O + L-histidinol-phosphate => Phosphate + H+ + L-Histidinol  (cytosol)

10. Imidazole acetaldehyde:NAD+ oxidoreductase, EC 1.2.1.3
   H2O + NAD + Imidazole acetaldehyde => NADH + 2 H+ + 4-Imidazoleacetate  (cytosol)